ecModel_batch (SysBioChalmers/EnzymeConstrained_humanModels): Phenylalanine, tyrosine and tryptophan biosynthesis (part 1 of 2)
Organism: Homo sapiens
248 reactions and 54 genes.

1. (No1) (HMR_4214No1)
   O2 [cytosol] + tryptophan [cytosol] + 7.8468e-06 prot_P48775 [extracellular] => L-formylkynurenine [cytosol]
   Genes: TDO2

2. (No1) (HMR_4216No1)
   H2O [cytosol] + L-formylkynurenine [cytosol] + 1.0522e-05 prot_Q63HM1 [extracellular] => formate [cytosol] + H+ [cytosol] + kynurenine [cytosol]
   Genes: AFMID

3. (No1) (HMR_4224No1)
   H2O [cytosol] + kynurenine [cytosol] + 7.9365e-05 prot_Q16719 [extracellular] => alanine [cytosol] + anthranilate [cytosol] + H+ [cytosol]
   Genes: KYNU

4. (reversible) (arm) (arm_HMR_4222_REV)
   AKG + kynurenine => pmet_HMR_4222_REV  (cytosol)
   Genes: AADAT or KYAT3 or KYAT1

5. (reversible) (No1) (HMR_4222_REVNo1)
   6.3131e-07 prot_Q8N5Z0 [extracellular] + pmet_HMR_4222_REV [cytosol] => 4-hydroxy-2-quinolinecarboxylic acid [cytosol] + glutamate [cytosol] + H2O [cytosol]
   Genes: AADAT

6. (arm) (arm_HMR_4222)
   4-hydroxy-2-quinolinecarboxylic acid + glutamate + H2O => pmet_HMR_4222  (cytosol)
   Genes: AADAT or KYAT3 or KYAT1

7. (No1) (HMR_4222No1)
   6.3131e-07 prot_Q8N5Z0 [extracellular] + pmet_HMR_4222 [cytosol] => AKG [cytosol] + kynurenine [cytosol]
   Genes: AADAT

8. (arm) (arm_HMR_4244)
   3-hydroxy-L-kynurenine + AKG => pmet_HMR_4244  (cytosol)
   Genes: AADAT or KYAT3 or KYAT1

9. (No1) (HMR_4244No1)
   6.3131e-07 prot_Q8N5Z0 [extracellular] + pmet_HMR_4244 [cytosol] => 4-(2-amino-3-hydroxyphenyl)-2,4-dioxobutanoate [cytosol] + glutamate [cytosol]
   Genes: AADAT

10. (reversible) (arm) (arm_HMR_4246_REV)
   glutamate + H2O + xanthurenate => pmet_HMR_4246_REV  (cytosol)
   Genes: AADAT or KYAT3 or KYAT1

11. (reversible) (No1) (HMR_4246_REVNo1)
   6.3131e-07 prot_Q8N5Z0 [extracellular] + pmet_HMR_4246_REV [cytosol] => 3-hydroxy-L-kynurenine [cytosol] + AKG [cytosol]
   Genes: AADAT

12. (No1) (HMR_4225No1)
   3-hydroxy-L-kynurenine [cytosol] + H2O [cytosol] + 7.9365e-05 prot_Q16719 [extracellular] => 3-hydroxyanthranilate [cytosol] + alanine [cytosol]
   Genes: KYNU

13. (arm) (arm_HMR_4246)
   3-hydroxy-L-kynurenine + AKG => pmet_HMR_4246  (cytosol)
   Genes: AADAT or KYAT3 or KYAT1

14. (No1) (HMR_4246No1)
   6.3131e-07 prot_Q8N5Z0 [extracellular] + pmet_HMR_4246 [cytosol] => glutamate [cytosol] + H2O [cytosol] + xanthurenate [cytosol]
   Genes: AADAT

15. (reversible) (arm) (arm_HMR_6725_REV)
   glutamate + phenylpyruvate => pmet_HMR_6725_REV  (cytosol)
   Genes: GOT1 or GOT2

16. (reversible) (No1) (HMR_6725_REVNo1)
   8.6266e-07 prot_P17174 [extracellular] + pmet_HMR_6725_REV [cytosol] => AKG [cytosol] + phenylalanine [cytosol]
   Genes: GOT1

17. (arm) (arm_HMR_6725)
   AKG + phenylalanine => pmet_HMR_6725  (cytosol)
   Genes: GOT1 or GOT2

18. (No1) (HMR_6725No1)
   8.6266e-07 prot_P17174 [extracellular] + pmet_HMR_6725 [cytosol] => glutamate [cytosol] + phenylpyruvate [cytosol]
   Genes: GOT1

19. (No2) (HMR_6725No2)
   6.3131e-07 prot_P00505 [extracellular] + pmet_HMR_6725 [cytosol] => glutamate [cytosol] + phenylpyruvate [cytosol]
   Genes: GOT2

20. (arm) (arm_HMR_6768)
   AKG + tyrosine => pmet_HMR_6768  (cytosol)
   Genes: GOT1 or GOT2

21. (No1) (HMR_6768No1)
   8.6266e-07 prot_P17174 [extracellular] + pmet_HMR_6768 [cytosol] => 4-hydroxyphenylpyruvate [cytosol] + glutamate [cytosol]
   Genes: GOT1

22. (No2) (HMR_6768No2)
   6.3131e-07 prot_P00505 [extracellular] + pmet_HMR_6768 [cytosol] => 4-hydroxyphenylpyruvate [cytosol] + glutamate [cytosol]
   Genes: GOT2

23. (arm) (arm_HMR_7628)
   O2 + phenylalanine => pmet_HMR_7628  (cytosol)
   Genes: PRDX6 or PXDN or PXDNL

24. (No1) (HMR_7628No1)
   1.3275e-08 prot_P30041 [extracellular] + pmet_HMR_7628 [cytosol] => 2-phenylacetamide [cytosol] + CO2 [cytosol] + H2O [cytosol]
   Genes: PRDX6

25. (No2) (HMR_7628No2)
   2.0425e-05 prot_Q92626 [extracellular] + pmet_HMR_7628 [cytosol] => 2-phenylacetamide [cytosol] + CO2 [cytosol] + H2O [cytosol]
   Genes: PXDN

26. (No3) (HMR_7628No3)
   2.0425e-05 prot_A1KZ92 [extracellular] + pmet_HMR_7628 [cytosol] => 2-phenylacetamide [cytosol] + CO2 [cytosol] + H2O [cytosol]
   Genes: PXDNL

27. (reversible) (No2) (HMR_6725_REVNo2)
   2.5253e-06 prot_P00505 [extracellular] + pmet_HMR_6725_REV [cytosol] => AKG [cytosol] + phenylalanine [cytosol]
   Genes: GOT2

28. (No2) (HMR_4246No2)
   2.2474e-07 prot_Q6YP21 [extracellular] + pmet_HMR_4246 [cytosol] => glutamate [cytosol] + H2O [cytosol] + xanthurenate [cytosol]
   Genes: KYAT3

29. (No3) (HMR_4246No3)
   6.3131e-07 prot_Q16773 [extracellular] + pmet_HMR_4246 [cytosol] => glutamate [cytosol] + H2O [cytosol] + xanthurenate [cytosol]
   Genes: KYAT1

30. (reversible) (No2) (HMR_4246_REVNo2)
   2.2474e-07 prot_Q6YP21 [extracellular] + pmet_HMR_4246_REV [cytosol] => 3-hydroxy-L-kynurenine [cytosol] + AKG [cytosol]
   Genes: KYAT3

31. (reversible) (No3) (HMR_4246_REVNo3)
   6.3131e-07 prot_Q16773 [extracellular] + pmet_HMR_4246_REV [cytosol] => 3-hydroxy-L-kynurenine [cytosol] + AKG [cytosol]
   Genes: KYAT1

32. (No2) (HMR_4244No2)
   2.2474e-07 prot_Q6YP21 [extracellular] + pmet_HMR_4244 [cytosol] => 4-(2-amino-3-hydroxyphenyl)-2,4-dioxobutanoate [cytosol] + glutamate [cytosol]
   Genes: KYAT3

33. (No3) (HMR_4244No3)
   6.3131e-07 prot_Q16773 [extracellular] + pmet_HMR_4244 [cytosol] => 4-(2-amino-3-hydroxyphenyl)-2,4-dioxobutanoate [cytosol] + glutamate [cytosol]
   Genes: KYAT1

34. (No2) (HMR_4222No2)
   2.2474e-07 prot_Q6YP21 [extracellular] + pmet_HMR_4222 [cytosol] => AKG [cytosol] + kynurenine [cytosol]
   Genes: KYAT3

35. (No3) (HMR_4222No3)
   6.3131e-07 prot_Q16773 [extracellular] + pmet_HMR_4222 [cytosol] => AKG [cytosol] + kynurenine [cytosol]
   Genes: KYAT1

36. (reversible) (No2) (HMR_4222_REVNo2)
   6.3131e-07 prot_Q6YP21 [extracellular] + pmet_HMR_4222_REV [cytosol] => 4-hydroxy-2-quinolinecarboxylic acid [cytosol] + glutamate [cytosol] + H2O [cytosol]
   Genes: KYAT3

37. (reversible) (No3) (HMR_4222_REVNo3)
   6.3131e-07 prot_Q16773 [extracellular] + pmet_HMR_4222_REV [cytosol] => 4-hydroxy-2-quinolinecarboxylic acid [cytosol] + glutamate [cytosol] + H2O [cytosol]
   Genes: KYAT1

38. (No1) (HMR_4218No1)
   H2O [cytosol] + L-formylkynurenine [cytosol] + 7.9365e-05 prot_Q16719 [extracellular] => alanine [cytosol] + formylanthranilate [cytosol] + H+ [cytosol]
   Genes: KYNU

39. (No1) (HMR_4219No1)
   formylanthranilate [cytosol] + H2O [cytosol] + 1.0522e-05 prot_Q63HM1 [extracellular] => anthranilate [cytosol] + formate [cytosol] + H+ [cytosol]
   Genes: AFMID

40. (No1) (HMR_4242No1)
   glutaryl-CoA [mitochondria] + H+ [mitochondria] + ubiquinone [mitochondria] + 2.1044e-05 prot_Q92947 [extracellular] => CO2 [mitochondria] + crotonyl-CoA [mitochondria] + ubiquinol [mitochondria]
   Genes: GCDH

41. (No1) (HMR_4243No1)
   FAD [mitochondria] + glutaryl-CoA [mitochondria] + H+ [mitochondria] + 2.1044e-05 prot_Q92947 [extracellular] => CO2 [mitochondria] + crotonyl-CoA [mitochondria] + FADH2 [mitochondria]
   Genes: GCDH

42. (No1) (HMR_6713No1)
   H2O [cytosol] + O2 [cytosol] + tryptamine [cytosol] + 7.9365e-05 prot_P21397 [extracellular] => H+ [cytosol] + H2O2 [cytosol] + indole-3-acetaldehyde [cytosol] + NH3 [cytosol]
   Genes: MAOA

43. (arm) (arm_HMR_6714)
   H2O + indole-3-acetaldehyde + NAD+ => pmet_HMR_6714  (cytosol)
   Genes: ALDH3A2 or ALDH2 or ALDH1B1 or ALDH9A1 or ALDH7A1

44. (No1) (HMR_6714No1)
   2.4582e-05 prot_P51648 [extracellular] + pmet_HMR_6714 [cytosol] => 2 H+ [cytosol] + indoleacetate [cytosol] + NADH [cytosol]
   Genes: ALDH3A2

45. (arm) (arm_HMR_6715)
   indoleacetate + SAM => pmet_HMR_6715  (cytosol)
   Genes: COMT or LRRC51 or TOMT

46. (No1) (HMR_6715No1)
   pmet_HMR_6715 [cytosol] + 0.00028058 prot_P21964 [extracellular] => methyl-indole-3-acetate [cytosol] + SAH [cytosol]
   Genes: COMT

47. (No2) (HMR_6715No2)
   pmet_HMR_6715 [cytosol] + 0.00028058 prot_Q8WZ04 [extracellular] => methyl-indole-3-acetate [cytosol] + SAH [cytosol]
   Genes: LRRC51

48. (No2) (HMR_6714No2)
   2.4582e-05 prot_P05091 [extracellular] + pmet_HMR_6714 [cytosol] => 2 H+ [cytosol] + indoleacetate [cytosol] + NADH [cytosol]
   Genes: ALDH2

49. (No3) (HMR_6714No3)
   2.4582e-05 prot_P30837 [extracellular] + pmet_HMR_6714 [cytosol] => 2 H+ [cytosol] + indoleacetate [cytosol] + NADH [cytosol]
   Genes: ALDH1B1

50. (No4) (HMR_6714No4)
   2.4582e-05 prot_P49189 [extracellular] + pmet_HMR_6714 [cytosol] => 2 H+ [cytosol] + indoleacetate [cytosol] + NADH [cytosol]
   Genes: ALDH9A1

51. (No5) (HMR_6714No5)
   2.4582e-05 prot_P49419 [extracellular] + pmet_HMR_6714 [cytosol] => 2 H+ [cytosol] + indoleacetate [cytosol] + NADH [cytosol]
   Genes: ALDH7A1

52. (No1) (HMR_6716No1)
   5-hydroxy-L-tryptophan [cytosol] + O2 [cytosol] + 9.5785e-05 prot_P14902 [extracellular] => 5-hydroxy-N-formylkynurenine [cytosol]
   Genes: IDO1

53. (No1) (HMR_6717No1)
   5-hydroxy-N-formylkynurenine [cytosol] + H2O [cytosol] + 1.0522e-05 prot_Q63HM1 [extracellular] => 5-hydroxykynurenine [cytosol] + formate [cytosol] + H+ [cytosol]
   Genes: AFMID

54. (No1) (HMR_6718No1)
   5-hydroxykynurenine [cytosol] + H+ [cytosol] + 0.00011201 prot_P20711 [extracellular] => 5-hydroxykynurenamine [cytosol] + CO2 [cytosol]
   Genes: DDC

55. (No1) (HMR_6719No1)
   5-hydroxykynurenamine [cytosol] + O2 [cytosol] + 5.144e-05 prot_P21397 [extracellular] => 4,6-dihydroxyquinoline [cytosol] + H+ [cytosol] + H2O2 [cytosol] + NH3 [cytosol]
   Genes: MAOA

56. (No1) (HMR_6745No1)
   adrenaline [cytosol] + H2O [cytosol] + O2 [cytosol] + 5.144e-05 prot_P21397 [extracellular] => 3,4-dihydroxymandelaldehyde [cytosol] + H2O2 [cytosol] + methylamine [cytosol]
   Genes: MAOA

57. (arm) (arm_HMR_6753)
   3,4-dihydroxymandelaldehyde + H2O + NAD+ => pmet_HMR_6753  (cytosol)
   Genes: ALDH3B1 or ALDH1A3

58. (No1) (HMR_6753No1)
   6.132e-06 prot_P43353 [extracellular] + pmet_HMR_6753 [cytosol] => 3,4-dihydroxymandelate [cytosol] + 2 H+ [cytosol] + NADH [cytosol]
   Genes: ALDH3B1

59. (arm) (arm_HMR_6755)
   3,4-dihydroxymandelate + SAM => pmet_HMR_6755  (cytosol)
   Genes: COMT or LRRC51 or TOMT

60. (No1) (HMR_6755No1)
   0.00028058 prot_P21964 [extracellular] + pmet_HMR_6755 [cytosol] => H+ [cytosol] + SAH [cytosol] + vanillylmandelate [cytosol]
   Genes: COMT

61. (reversible) (arm) (arm_HMR_6755_REV)
   H+ + SAH + vanillylmandelate => pmet_HMR_6755_REV  (cytosol)
   Genes: COMT or LRRC51 or TOMT

62. (reversible) (No1) (HMR_6755_REVNo1)
   0.00028058 prot_P21964 [extracellular] + pmet_HMR_6755_REV [cytosol] => 3,4-dihydroxymandelate [cytosol] + SAM [cytosol]
   Genes: COMT

63. (reversible) (No2) (HMR_6755_REVNo2)
   0.00028058 prot_Q8WZ04 [extracellular] + pmet_HMR_6755_REV [cytosol] => 3,4-dihydroxymandelate [cytosol] + SAM [cytosol]
   Genes: LRRC51

64. (No2) (HMR_6755No2)
   0.00028058 prot_Q8WZ04 [extracellular] + pmet_HMR_6755 [cytosol] => H+ [cytosol] + SAH [cytosol] + vanillylmandelate [cytosol]
   Genes: LRRC51

65. (No2) (HMR_6753No2)
   6.132e-06 prot_P47895 [extracellular] + pmet_HMR_6753 [cytosol] => 3,4-dihydroxymandelate [cytosol] + 2 H+ [cytosol] + NADH [cytosol]
   Genes: ALDH1A3

66. (arm) (arm_HMR_6754)
   3,4-dihydroxymandelaldehyde + H2O + NADP+ => pmet_HMR_6754  (cytosol)
   Genes: ALDH3B1 or ALDH1A3

67. (No1) (HMR_6754No1)
   7.1592e-06 prot_P43353 [extracellular] + pmet_HMR_6754 [cytosol] => 3,4-dihydroxymandelate [cytosol] + 2 H+ [cytosol] + NADPH [cytosol]
   Genes: ALDH3B1

68. (No2) (HMR_6754No2)
   7.1592e-06 prot_P47895 [extracellular] + pmet_HMR_6754 [cytosol] => 3,4-dihydroxymandelate [cytosol] + 2 H+ [cytosol] + NADPH [cytosol]
   Genes: ALDH1A3

69. (No1) (HMR_6756No1)
   3,4-dihydroxymandelaldehyde [cytosol] + H+ [cytosol] + NADH [cytosol] + 5.4466e-07 prot_P11766 [extracellular] => 3,4-dihydroxyphenylethyleneglycol [cytosol] + NAD+ [cytosol]
   Genes: ADH5

70. (reversible) (No1) (HMR_6756_REVNo1)
   3,4-dihydroxyphenylethyleneglycol [cytosol] + NAD+ [cytosol] + 1.5288e-07 prot_P11766 [extracellular] => 3,4-dihydroxymandelaldehyde [cytosol] + H+ [cytosol] + NADH [cytosol]
   Genes: ADH5

71. (arm) (arm_HMR_6746)
   adrenaline + SAM => pmet_HMR_6746  (cytosol)
   Genes: COMT or LRRC51 or TOMT

72. (No1) (HMR_6746No1)
   0.00028058 prot_P21964 [extracellular] + pmet_HMR_6746 [cytosol] => H+ [cytosol] + L-metanephrine [cytosol] + SAH [cytosol]
   Genes: COMT

73. (No1) (HMR_6747No1)
   H2O [cytosol] + L-metanephrine [cytosol] + O2 [cytosol] + 5.144e-05 prot_P21397 [extracellular] => 3-methoxy-4-hydroxyphenylglycolaldehyde [cytosol] + H2O2 [cytosol] + methylamine [cytosol]
   Genes: MAOA

74. (arm) (arm_HMR_6748)
   3-methoxy-4-hydroxyphenylglycolaldehyde + H2O + NAD+ => pmet_HMR_6748  (cytosol)
   Genes: ALDH3B1 or ALDH1A3

75. (No1) (HMR_6748No1)
   6.132e-06 prot_P43353 [extracellular] + pmet_HMR_6748 [cytosol] => 2 H+ [cytosol] + NADH [cytosol] + vanillylmandelate [cytosol]
   Genes: ALDH3B1

76. (No2) (HMR_6748No2)
   6.132e-06 prot_P47895 [extracellular] + pmet_HMR_6748 [cytosol] => 2 H+ [cytosol] + NADH [cytosol] + vanillylmandelate [cytosol]
   Genes: ALDH1A3

77. (arm) (arm_HMR_6749)
   3-methoxy-4-hydroxyphenylglycolaldehyde + H2O + NADP+ => pmet_HMR_6749  (cytosol)
   Genes: ALDH3B1 or ALDH1A3

78. (No1) (HMR_6749No1)
   7.1592e-06 prot_P43353 [extracellular] + pmet_HMR_6749 [cytosol] => 2 H+ [cytosol] + NADPH [cytosol] + vanillylmandelate [cytosol]
   Genes: ALDH3B1

79. (No2) (HMR_6749No2)
   7.1592e-06 prot_P47895 [extracellular] + pmet_HMR_6749 [cytosol] => 2 H+ [cytosol] + NADPH [cytosol] + vanillylmandelate [cytosol]
   Genes: ALDH1A3

80. (No2) (HMR_6746No2)
   0.00028058 prot_Q8WZ04 [extracellular] + pmet_HMR_6746 [cytosol] => H+ [cytosol] + L-metanephrine [cytosol] + SAH [cytosol]
   Genes: LRRC51

81. (arm) (arm_HMR_6750)
   noradrenaline + SAM => pmet_HMR_6750  (cytosol)
   Genes: COMT or LRRC51 or TOMT

82. (No1) (HMR_6750No1)
   0.00028058 prot_P21964 [extracellular] + pmet_HMR_6750 [cytosol] => H+ [cytosol] + normetanephrine [cytosol] + SAH [cytosol]
   Genes: COMT

83. (No1) (HMR_6751No1)
   H2O [cytosol] + normetanephrine [cytosol] + O2 [cytosol] + 5.144e-05 prot_P21397 [extracellular] => 3-methoxy-4-hydroxyphenylglycolaldehyde [cytosol] + H+ [cytosol] + H2O2 [cytosol] + NH3 [cytosol]
   Genes: MAOA

84. (No2) (HMR_6750No2)
   0.00028058 prot_Q8WZ04 [extracellular] + pmet_HMR_6750 [cytosol] => H+ [cytosol] + normetanephrine [cytosol] + SAH [cytosol]
   Genes: LRRC51

85. (No1) (HMR_6752No1)
   H2O [cytosol] + noradrenaline [cytosol] + O2 [cytosol] + 5.144e-05 prot_P21397 [extracellular] => 3,4-dihydroxymandelaldehyde [cytosol] + H+ [cytosol] + H2O2 [cytosol] + NH3 [cytosol]
   Genes: MAOA

86. (No1) (HMR_6770No1)
   H2O [cytosol] + O2 [cytosol] + tyrosine [cytosol] + 1.0684e-05 prot_Q96RQ9 [extracellular] => 4-hydroxyphenylpyruvate [cytosol] + H+ [cytosol] + H2O2 [cytosol] + NH3 [cytosol]
   Genes: IL4I1

87. (No1) (HMR_6774No1)
   homogentisate [cytosol] + O2 [cytosol] + 4.32e-06 prot_Q93099 [extracellular] => 4-maleylacetoacetate [cytosol] + H+ [cytosol]
   Genes: HGD

88. (No1) (HMR_6776No1)
   4-maleylacetoacetate [cytosol] + 5.9866e-07 prot_O43708 [extracellular] => fumarylacetoacetate [cytosol]
   Genes: GSTZ1

89. (No1) (HMR_6778No1)
   fumarylacetoacetate [cytosol] + H2O [cytosol] + 1.2889e-07 prot_P16930 [extracellular] => acetoacetate [cytosol] + fumarate [cytosol] + H+ [cytosol]
   Genes: FAH

90. (arm) (arm_HMR_6788)
   SAM + tyramine => pmet_HMR_6788  (cytosol)
   Genes: COMT or LRRC51 or TOMT

91. (No1) (HMR_6788No1)
   0.00028058 prot_P21964 [extracellular] + pmet_HMR_6788 [cytosol] => H+ [cytosol] + N-methyltyramine [cytosol] + SAH [cytosol]
   Genes: COMT

92. (No2) (HMR_6788No2)
   0.00028058 prot_Q8WZ04 [extracellular] + pmet_HMR_6788 [cytosol] => H+ [cytosol] + N-methyltyramine [cytosol] + SAH [cytosol]
   Genes: LRRC51

93. (No1) (HMR_6789No1)
   H2O [cytosol] + O2 [cytosol] + tyramine [cytosol] + 5.2411e-05 prot_P21397 [extracellular] => 4-hydroxyphenylacetaldehyde [cytosol] + H+ [cytosol] + H2O2 [cytosol] + NH3 [cytosol]
   Genes: MAOA

94. (arm) (arm_HMR_6790)
   4-hydroxyphenylacetaldehyde + H2O + NAD+ => pmet_HMR_6790  (cytosol)
   Genes: ALDH3B1 or ALDH1A3

95. (No1) (HMR_6790No1)
   6.132e-06 prot_P43353 [extracellular] + pmet_HMR_6790 [cytosol] => 4-hydroxyphenylacetate [cytosol] + 2 H+ [cytosol] + NADH [cytosol]
   Genes: ALDH3B1

96. (No2) (HMR_6790No2)
   6.132e-06 prot_P47895 [extracellular] + pmet_HMR_6790 [cytosol] => 4-hydroxyphenylacetate [cytosol] + 2 H+ [cytosol] + NADH [cytosol]
   Genes: ALDH1A3

97. (arm) (arm_HMR_6791)
   4-hydroxyphenylacetaldehyde + H2O + NADP+ => pmet_HMR_6791  (cytosol)
   Genes: ALDH3B1 or ALDH1A3

98. (No1) (HMR_6791No1)
   7.1592e-06 prot_P43353 [extracellular] + pmet_HMR_6791 [cytosol] => 4-hydroxyphenylacetate [cytosol] + 2 H+ [cytosol] + NADPH [cytosol]
   Genes: ALDH3B1

99. (No2) (HMR_6791No2)
   7.1592e-06 prot_P47895 [extracellular] + pmet_HMR_6791 [cytosol] => 4-hydroxyphenylacetate [cytosol] + 2 H+ [cytosol] + NADPH [cytosol]
   Genes: ALDH1A3

100. (No1) (HMR_6839No1)
   3,5,3-triiodothyronine-4-sulfate [cytosol] + H2O [cytosol] + 4.2867e-05 prot_P08842 [extracellular] => H+ [cytosol] + reverse triiodthyronine [cytosol] + sulfate [cytosol]
   Genes: STS

101. (reversible) (arm) (arm_HMR_6836_REV)
   reverse triiodthyronine + UDP-glucuronate => pmet_HMR_6836_REV  (cytosol)
   Genes: UGT1A6 or UGT1A1 or UGT1A4

102. (reversible) (No1) (HMR_6836_REVNo1)
   1.9399e-07 prot_P19224 [extracellular] + pmet_HMR_6836_REV [cytosol] => 3,3,5-triiodo-L-thyronine-beta-D-glucuronoside [cytosol] + H+ [cytosol] + UDP [cytosol]
   Genes: UGT1A6

103. (arm) (arm_HMR_6836)
   3,3,5-triiodo-L-thyronine-beta-D-glucuronoside + H+ + UDP => pmet_HMR_6836  (cytosol)
   Genes: UGT1A6 or UGT1A1 or UGT1A4

104. (No1) (HMR_6836No1)
   1.9399e-07 prot_P19224 [extracellular] + pmet_HMR_6836 [cytosol] => reverse triiodthyronine [cytosol] + UDP-glucuronate [cytosol]
   Genes: UGT1A6

105. (reversible) (arm) (arm_HMR_6800_REV)
   thyroxine + UDP-glucuronate => pmet_HMR_6800_REV  (cytosol)
   Genes: UGT1A6 or UGT1A1 or UGT1A4

106. (reversible) (No1) (HMR_6800_REVNo1)
   1.9399e-07 prot_P19224 [extracellular] + pmet_HMR_6800_REV [cytosol] => 3,5,3,5-tetraiodo-L-thyronine-beta-D-glucuronoside [cytosol] + H+ [cytosol] + UDP [cytosol]
   Genes: UGT1A6

107. (arm) (arm_HMR_6800)
   3,5,3,5-tetraiodo-L-thyronine-beta-D-glucuronoside + H+ + UDP => pmet_HMR_6800  (cytosol)
   Genes: UGT1A6 or UGT1A1 or UGT1A4

108. (No1) (HMR_6800No1)
   pmet_HMR_6800 [cytosol] + 1.9399e-07 prot_P19224 [extracellular] => thyroxine [cytosol] + UDP-glucuronate [cytosol]
   Genes: UGT1A6

109. (No2) (HMR_6800No2)
   pmet_HMR_6800 [cytosol] + 1.9399e-07 prot_P22309 [extracellular] => thyroxine [cytosol] + UDP-glucuronate [cytosol]
   Genes: UGT1A1

110. (No3) (HMR_6800No3)
   pmet_HMR_6800 [cytosol] + 1.9399e-07 prot_P22310 [extracellular] => thyroxine [cytosol] + UDP-glucuronate [cytosol]
   Genes: UGT1A4

111. (reversible) (No2) (HMR_6800_REVNo2)
   1.9399e-07 prot_P22309 [extracellular] + pmet_HMR_6800_REV [cytosol] => 3,5,3,5-tetraiodo-L-thyronine-beta-D-glucuronoside [cytosol] + H+ [cytosol] + UDP [cytosol]
   Genes: UGT1A1

112. (reversible) (No3) (HMR_6800_REVNo3)
   1.9399e-07 prot_P22310 [extracellular] + pmet_HMR_6800_REV [cytosol] => 3,5,3,5-tetraiodo-L-thyronine-beta-D-glucuronoside [cytosol] + H+ [cytosol] + UDP [cytosol]
   Genes: UGT1A4

113. (No2) (HMR_6836No2)
   1.9399e-07 prot_P22309 [extracellular] + pmet_HMR_6836 [cytosol] => reverse triiodthyronine [cytosol] + UDP-glucuronate [cytosol]
   Genes: UGT1A1

114. (No3) (HMR_6836No3)
   1.9399e-07 prot_P22310 [extracellular] + pmet_HMR_6836 [cytosol] => reverse triiodthyronine [cytosol] + UDP-glucuronate [cytosol]
   Genes: UGT1A4

115. (reversible) (No2) (HMR_6836_REVNo2)
   1.9399e-07 prot_P22309 [extracellular] + pmet_HMR_6836_REV [cytosol] => 3,3,5-triiodo-L-thyronine-beta-D-glucuronoside [cytosol] + H+ [cytosol] + UDP [cytosol]
   Genes: UGT1A1

116. (reversible) (No3) (HMR_6836_REVNo3)
   1.9399e-07 prot_P22310 [extracellular] + pmet_HMR_6836_REV [cytosol] => 3,3,5-triiodo-L-thyronine-beta-D-glucuronoside [cytosol] + H+ [cytosol] + UDP [cytosol]
   Genes: UGT1A4

117. HMR_6734
   H2O + salsolinol => acetaldehyde + dopamine  (cytosol)

118. (reversible) (HMR_6734_REV)
   acetaldehyde + dopamine => H2O + salsolinol  (cytosol)

119. (arm) (arm_HMR_6736)
   salsolinol + SAM => pmet_HMR_6736  (cytosol)
   Genes: COMT or LRRC51 or TOMT

120. (No1) (HMR_6736No1)
   0.00028058 prot_P21964 [extracellular] + pmet_HMR_6736 [cytosol] => H+ [cytosol] + N-methylsalsolinol [cytosol] + SAH [cytosol]
   Genes: COMT

121. (No2) (HMR_6736No2)
   0.00028058 prot_Q8WZ04 [extracellular] + pmet_HMR_6736 [cytosol] => H+ [cytosol] + N-methylsalsolinol [cytosol] + SAH [cytosol]
   Genes: LRRC51

122. (No1) (HMR_6758No1)
   dopamine [cytosol] + H2O [cytosol] + O2 [cytosol] + 0.0011156 prot_P21397 [extracellular] => 3,4-dihydroxyphenylacetaldehyde [cytosol] + H+ [cytosol] + H2O2 [cytosol] + NH3 [cytosol]
   Genes: MAOA

123. (arm) (arm_HMR_6760)
   3,4-dihydroxyphenylacetaldehyde + H2O + NAD+ => pmet_HMR_6760  (cytosol)
   Genes: ALDH3B1 or ALDH1A3

124. (No1) (HMR_6760No1)
   6.132e-06 prot_P43353 [extracellular] + pmet_HMR_6760 [cytosol] => 3,4-dihydroxyphenylacetate [cytosol] + 2 H+ [cytosol] + NADH [cytosol]
   Genes: ALDH3B1

125. (arm) (arm_HMR_6762)
   3,4-dihydroxyphenylacetate + SAM => pmet_HMR_6762  (cytosol)
   Genes: COMT or LRRC51 or TOMT

126. (No1) (HMR_6762No1)
   0.00028058 prot_P21964 [extracellular] + pmet_HMR_6762 [cytosol] => H+ [cytosol] + homovanillate [cytosol] + SAH [cytosol]
   Genes: COMT

127. (No2) (HMR_6762No2)
   0.00028058 prot_Q8WZ04 [extracellular] + pmet_HMR_6762 [cytosol] => H+ [cytosol] + homovanillate [cytosol] + SAH [cytosol]
   Genes: LRRC51